Glycerophospholipid metabolism in Methanobrevibacter ruminantium M1
Subsystem of Methanobrevibacter ruminantium M1 (igem-waterloo/uwaterloo-igem-2024), a genome-scale metabolic model of Methanobrevibacter ruminantium M1. It holds 86 reactions and 7 genes.

- S-Adenosyl-L-homocysteine + Water -> Adenine + S-Ribosyl-L-homocysteine in the cytoplasm. S-adenosylhomocysteine nucleosidase (EC 3.2.2.9), no gene assigned.
- 14-methyl-hexa-decanoyl-ACP + Coenzyme A <-> acyl carrier protein + fa12coa,Anteiso-C17:0 CoA Anteisoheptadecanoyl-CoA in the cytoplasm. 14-methyl-hexa-decanoyl-ACP[acyl-carrier-protein] transferase, encoded by unknown gene.
- 2-methylbutanoyl-CoA(4-) + acyl carrier protein <-> 2-methylbutanoyl-ACP,2-methylbutyryl-ACP + Coenzyme A in the cytoplasm. 2-methylbutanoyl-CoA[acyl-carrier-protein] transferase, encoded by unknown gene.
- 15-methyl-hexa-decanoyl-ACP + Coenzyme A <-> acyl carrier protein + fa11coa, Iso-C17:0 CoA Isoheptadecanoyl-CoA in the cytoplasm. 15-methyl-hexa-decanoyl-ACP[acyl-carrier-protein] transferase, encoded by unknown gene.
- acyl carrier protein + Isovaleryl-CoA <-> 3-methylbutanoyl-ACP,isovaleryl-ACP + Coenzyme A in the cytoplasm. 3-methylbutanoyl-CoA[acyl-carrier-protein] transferase, encoded by unknown gene.
- Coenzyme A + Palmitoyl-ACP (n-C16:0ACP) <-> acyl carrier protein + Palmitoyl-CoA (n-C16:0CoA) in the cytoplasm. hexadecanoyl-ACP[acyl-carrier-protein] transferase, no gene assigned.
- Coenzyme A + Octadecanoyl-ACP (n-C18:0ACP) <-> acyl carrier protein + Stearoyl-CoA (n-C18:0CoA) in the cytoplasm. stearyl-ACP[acyl-carrier-protein] transferase, no gene assigned.
- Coenzyme A + Myristoyl-ACP (n-C14:0ACP) <-> acyl carrier protein + Tetradecanoyl-CoA (n-C14:0CoA) in the cytoplasm. tetradecanoyl-ACP[acyl-carrier-protein] transferase, encoded by unknown gene.
- 1-isoheptadecanoyl-sn-glycerol 3-phosphate (15-methyl-hexadecanoyl, iso-C17) + fa11coa, Iso-C17:0 CoA Isoheptadecanoyl-CoA -> Coenzyme A + 1,2-diisoheptadecanoyl-sn-glycerol 3-phosphate (15-methyl-hexadecanoyl, iso-C17) in the cytoplasm. isoheptadecanoyl-1-acylglycerol-3-phosphate O-acyltransferase, encoded by unknown gene.
- CTP + proton + 1,2-diisoheptadecanoyl-sn-glycerol 3-phosphate (15-methyl-hexadecanoyl, iso-C17) -> CDP-1,2-diisoheptadecanoylglycerol (15-methyl-hexadecanoyl, iso-C17) + Diphosphate in the cytoplasm. isoheptadecanoyl-phosphatidate cytidylyltransferase, encoded by g.224117.CDS.1178.
- CDP-1,2-diisoheptadecanoylglycerol (15-methyl-hexadecanoyl, iso-C17) + Glycerol 3-phosphate -> CMP + proton + Phosphatidylglycerophosphate (15-methyl-hexadecanoyl, iso-C17) in the cytoplasm. isoheptadecanoyl-CDPdiacylglycerolsn-glycerol-3-phosphate 3-phosphatidyltransferase, encoded by g.224117.CDS.812.
- Water + Phosphatidylglycerophosphate (15-methyl-hexadecanoyl, iso-C17) -> Phosphatidylglycerol (15-methyl-hexadecanoyl, iso-C17) + hydrogenphosphate in the cytoplasm. isoheptadecanoyl-Phosphatidylglycerophosphate phosphohydrolase, encoded by unknown gene.
- 2 Phosphatidylglycerol (15-methyl-hexadecanoyl, iso-C17) <-> cardiolipin (15-methyl-hexadecanoyl, iso-C17) + Glycerol in the cytoplasm. isoheptadecanoyl-cardiolipin synthase, encoded by unknown gene.
- 2 Phosphatidylglycerol (dioctadecanoyl, n-C18:0) <-> cardiolipin (tetraoctadecanoyl, n-C18:0) + Glycerol in the cytoplasm. stearoyl-cardiolipin synthase, encoded by unknown gene.
- 2 Phosphatidylglycerol (14-methyl-hexadecanoyl, anteiso-C17) <-> cardiolipin (14-methyl-hexadecanoyl, anteiso-C17) + Glycerol in the cytoplasm. anteisoheptadecanoyl-cardiolipin synthase, encoded by unknown gene.
- CDP-1,2-diisoheptadecanoylglycerol (15-methyl-hexadecanoyl, iso-C17) + L-serine -> CMP + proton + Phosphatidylserine (15-methyl-hexadecanoyl, iso-C17) in the cytoplasm. isoheptadecanoyl-CDPdiacylglycerol-serine O-phosphatidyltransferase, encoded by g.224117.CDS.1862.
- proton + Phosphatidylserine (15-methyl-hexadecanoyl, iso-C17) -> carbon dioxide + Phosphatidylethanolamine (15-methyl-hexadecanoyl, iso-C17) in the cytoplasm. isoheptadecanoyl-phosphatidylserine decarboxylase, encoded by unknown gene.
- Water + 1,2-diisoheptadecanoyl-sn-glycerol 3-phosphate (15-methyl-hexadecanoyl, iso-C17) -> 1,2-Diisoheptadecanoyl-sn-glycerol + hydrogenphosphate in the cytoplasm. isoheptadecanoyl-phosphatidic acid phosphatase, no gene assigned.
- 1,2-Diisoheptadecanoyl-sn-glycerol + ATP -> ADP + proton + 1,2-diisoheptadecanoyl-sn-glycerol 3-phosphate (15-methyl-hexadecanoyl, iso-C17) in the cytoplasm. isoheptadecanoyl-Diacylglycerol kinase, encoded by g.224117.CDS.1008.
- Glycerol 3-phosphate + fa11coa, Iso-C17:0 CoA Isoheptadecanoyl-CoA -> 1-isoheptadecanoyl-sn-glycerol 3-phosphate (15-methyl-hexadecanoyl, iso-C17) + Coenzyme A in the cytoplasm. isoheptadecanoyl-glycerol-3-phosphate O-acyltransferase, encoded by unknown gene.
- 1-anteisoheptadecanoyl-sn-glycerol 3-phosphate (14-methyl-hexadecanoyl, anteiso-C17) + fa12coa,Anteiso-C17:0 CoA Anteisoheptadecanoyl-CoA -> Coenzyme A + 1,2-dianteisoheptadecanoyl-sn-glycerol 3-phosphate (14-methyl-hexadecanoyl, anteiso-C17) in the cytoplasm. anteisoheptadecanoyl-1-acylglycerol-3-phosphate O-acyltransferase, encoded by unknown gene.
- CTP + proton + 1,2-dianteisoheptadecanoyl-sn-glycerol 3-phosphate (14-methyl-hexadecanoyl, anteiso-C17) -> CDP-1,2-dianteisoheptadecanoylglycerol (14-methyl-hexadecanoyl, anteiso-C17) + Diphosphate in the cytoplasm. anteisoheptadecanoyl-phosphatidate cytidylyltransferase, encoded by g.224117.CDS.1178.
- CDP-1,2-dianteisoheptadecanoylglycerol (14-methyl-hexadecanoyl, anteiso-C17) + Glycerol 3-phosphate -> CMP + proton + Phosphatidylglycerophosphate (14-methyl-hexadecanoyl, anteiso-C17) in the cytoplasm. anteisoheptadecanoyl-CDPdiacylglycerolsn-glycerol-3-phosphate 3-phosphatidyltransferase, encoded by g.224117.CDS.812.
- Water + Phosphatidylglycerophosphate (14-methyl-hexadecanoyl, anteiso-C17) -> Phosphatidylglycerol (14-methyl-hexadecanoyl, anteiso-C17) + hydrogenphosphate in the cytoplasm. anteisoheptadecanoyl-Phosphatidylglycerophosphate phosphohydrolase, encoded by unknown gene.
- CDP-1,2-dianteisoheptadecanoylglycerol (14-methyl-hexadecanoyl, anteiso-C17) + L-serine -> CMP + proton + Phosphatidylserine (14-methyl-hexadecanoyl, anteiso-C17) in the cytoplasm. anteisoheptadecanoyl-CDPdiacylglycerol-serine O-phosphatidyltransferase, encoded by g.224117.CDS.1862.
- proton + Phosphatidylserine (14-methyl-hexadecanoyl, anteiso-C17) -> carbon dioxide + Phosphatidylethanolamine (14-methyl-hexadecanoyl, anteiso-C17) in the cytoplasm. anteisoheptadecanoyl-phosphatidylserine decarboxylase, encoded by unknown gene.
- Water + 1,2-dianteisoheptadecanoyl-sn-glycerol 3-phosphate (14-methyl-hexadecanoyl, anteiso-C17) -> 1,2-Dianteisoheptadecanoyl-sn-glycerol + hydrogenphosphate in the cytoplasm. anteisoheptadecanoyl-phosphatidic acid phosphatase, no gene assigned.
- 1,2-Dianteisoheptadecanoyl-sn-glycerol + ATP -> ADP + proton + 1,2-dianteisoheptadecanoyl-sn-glycerol 3-phosphate (14-methyl-hexadecanoyl, anteiso-C17) in the cytoplasm. anteisoheptadecanoyl-Diacylglycerol kinase, encoded by g.224117.CDS.1008.
- fa12coa,Anteiso-C17:0 CoA Anteisoheptadecanoyl-CoA + Glycerol 3-phosphate -> 1-anteisoheptadecanoyl-sn-glycerol 3-phosphate (14-methyl-hexadecanoyl, anteiso-C17) + Coenzyme A in the cytoplasm. anteisoheptadecanoyl-glycerol-3-phosphate O-acyltransferase, encoded by unknown gene.
- ATP + Coenzyme A + Pimelate -> AMP + Pimeloyl-CoA + Diphosphate in the cytoplasm. 6-carboxyhexanoate-CoA ligase (EC 6.2.1.14), encoded by g.224117.CDS.2000.
- ATP + Choline -> ADP + choline phosphate(1-) + proton in the cytoplasm. Choline Kinase (EC 2.7.1.32), encoded by g.224117.CDS.139.
- 1,2-Diacyl-sn-glycerol (didodecanoyl, n-C12:0) + ATP -> ADP + proton + 1,2-didodecanoyl-sn-glycerol 3-phosphate in the cytoplasm. diacylglycerol kinase (n-C12:0), encoded by g.224117.CDS.1008.
- CTP + proton + 1,2-didodecanoyl-sn-glycerol 3-phosphate -> CDP-1,2-didodecanoylglycerol + Diphosphate in the cytoplasm. CDP-diacylglycerol synthetase (n-C12:0) (EC 2.7.7.41), encoded by g.224117.CDS.1178.
- CDP-1,2-didodecanoylglycerol + Glycerol 3-phosphate -> CMP + proton + Phosphatidylglycerophosphate (didodecanoyl, n-C12:0) in the cytoplasm. Phosphatidylglycerol synthase (n-C12:0) (EC 2.7.8.5), encoded by g.224117.CDS.812.
- CDP-1,2-didodecanoylglycerol + L-serine -> CMP + proton + phosphatidylserine (didodecanoyl, n-C12:0) in the cytoplasm. Phosphatidylserine syntase (n-C12:0) (EC 2.7.8.8), encoded by g.224117.CDS.1862.
- proton + phosphatidylserine (didodecanoyl, n-C12:0) -> carbon dioxide + phosphatidylethanolamine (didodecanoyl, n-C12:0) in the cytoplasm. Phosphatidylserine decarboxylase (n-C12:0) (EC 4.1.1.65), no gene assigned.
- 1,2-Diacyl-sn-glycerol (ditetradecanoyl, n-C14:0) + ATP -> ADP + proton + 1,2-ditetradecanoyl-sn-glycerol 3-phosphate in the cytoplasm. diacylglycerol kinase (n-C14:0), encoded by g.224117.CDS.1008.
- CTP + proton + 1,2-ditetradecanoyl-sn-glycerol 3-phosphate -> CDP-1,2-ditetradecanoylglycerol + Diphosphate in the cytoplasm. CDP-diacylglycerol synthetase (n-C14:0) (EC 2.7.7.41), encoded by g.224117.CDS.1178.
- CDP-1,2-ditetradecanoylglycerol + Glycerol 3-phosphate -> CMP + proton + Phosphatidylglycerophosphate (ditetradecanoyl, n-C14:0) in the cytoplasm. Phosphatidylglycerol synthase (n-C14:0), encoded by g.224117.CDS.812.
- CDP-1,2-ditetradecanoylglycerol + L-serine -> CMP + proton + phosphatidylserine (ditetradecanoyl, n-C14:0) in the cytoplasm. Phosphatidylserine syntase (n-C14:0), encoded by g.224117.CDS.1862.
- proton + phosphatidylserine (ditetradecanoyl, n-C14:0) -> carbon dioxide + phosphatidylethanolamine (ditetradecanoyl, n-C14:0) in the cytoplasm. Phosphatidylserine decarboxylase (n-C14:0), no gene assigned.
- 1,2-Diacyl-sn-glycerol (ditetradec-7-enoyl, n-C14:1) + ATP -> ADP + proton + 1,2-ditetradec-7-enoyl-sn-glycerol 3-phosphate in the cytoplasm. diacylglycerol kinase (n-C14:1), encoded by g.224117.CDS.1008.
- CTP + proton + 1,2-ditetradec-7-enoyl-sn-glycerol 3-phosphate -> CDP-1,2-ditetradec-7-enoylglycerol + Diphosphate in the cytoplasm. CDP-diacylglycerol synthetase (n-C14:1) (EC 2.7.7.41), encoded by g.224117.CDS.1178.
- CDP-1,2-ditetradec-7-enoylglycerol + Glycerol 3-phosphate -> CMP + proton + Phosphatidylglycerophosphate (ditetradec-7-enoyl, n-C14:1) in the cytoplasm. Phosphatidylglycerol synthase (n-C14:1), encoded by g.224117.CDS.812.
- CDP-1,2-ditetradec-7-enoylglycerol + L-serine -> CMP + proton + phosphatidylserine (ditetradec-7-enoyl, n-C14:1) in the cytoplasm. Phosphatidylserine syntase (n-C14:1), encoded by g.224117.CDS.1862.
- 1,2-Diacyl-sn-glycerol (dihexadecanoyl, n-C16:0) + ATP -> ADP + proton + 1,2-dihexadecanoyl-sn-glycerol 3-phosphate in the cytoplasm. diacylglycerol kinase (n-C16:0) (EC 2.7.1.107), encoded by g.224117.CDS.1008.
- CTP + proton + 1,2-dihexadecanoyl-sn-glycerol 3-phosphate -> CDP-1,2-dihexadecanoylglycerol + Diphosphate in the cytoplasm. CDP-diacylglycerol synthetase (n-C16:0) (EC 2.7.7.41), encoded by g.224117.CDS.1178.
- CDP-1,2-dihexadecanoylglycerol + Glycerol 3-phosphate -> CMP + proton + Phosphatidylglycerophosphate (dihexadecanoyl, n-C16:0) in the cytoplasm. Phosphatidylglycerol synthase (n-C16:0) (EC 2.7.8.5), encoded by g.224117.CDS.812.
- CDP-1,2-dihexadecanoylglycerol + L-serine -> CMP + proton + phosphatidylserine (dihexadecanoyl, n-C16:0) in the cytoplasm. Phosphatidylserine syntase (n-C16:0) (EC 2.7.8.8), encoded by g.224117.CDS.1862.
- proton + phosphatidylserine (dihexadecanoyl, n-C16:0) -> carbon dioxide + phosphatidylethanolamine (dihexadecanoyl, n-C16:0) in the cytoplasm. Phosphatidylserine decarboxylase (n-C16:0) (EC 4.1.1.65), no gene assigned.
- 1,2-Diacyl-sn-glycerol (dihexadec-9-enoyl, n-C16:1) + ATP -> ADP + proton + 1,2-dihexadec-9-enoyl-sn-glycerol 3-phosphate in the cytoplasm. diacylglycerol kinase (n-C16:1), encoded by g.224117.CDS.1008.
- CTP + proton + 1,2-dihexadec-9-enoyl-sn-glycerol 3-phosphate -> CDP-1,2-dihexadec-9-enoylglycerol + Diphosphate in the cytoplasm. CDP-diacylglycerol synthetase (n-C16:1) (EC 2.7.7.41), encoded by g.224117.CDS.1178.
- CDP-1,2-dihexadec-9-enoylglycerol + Glycerol 3-phosphate -> CMP + proton + Phosphatidylglycerophosphate (dihexadec-9-enoyl, n-C16:1) in the cytoplasm. Phosphatidylglycerol synthase (n-C16:1) (EC 2.7.8.5), encoded by g.224117.CDS.812.
- CDP-1,2-dihexadec-9-enoylglycerol + L-serine -> CMP + proton + phosphatidylserine (dihexadec-9-enoyl, n-C16:1) in the cytoplasm. Phosphatidylserine syntase (n-C16:1) (EC 2.7.8.8), encoded by g.224117.CDS.1862.
- 1,2-Diacyl-sn-glycerol (dioctadec-11-enoyl, n-C18:1) + ATP -> ADP + proton + 1,2-dioctadec-11-enoyl-sn-glycerol 3-phosphate in the cytoplasm. diacylglycerol kinase (n-C18:1), encoded by g.224117.CDS.1008.
- CTP + proton + 1,2-dioctadec-11-enoyl-sn-glycerol 3-phosphate -> CDP-1,2-dioctadec-11-enoylglycerol + Diphosphate in the cytoplasm. CDP-diacylglycerol synthetase (n-C18:1) (EC 2.7.7.41), encoded by g.224117.CDS.1178.
- CDP-1,2-dioctadec-11-enoylglycerol + Glycerol 3-phosphate -> CMP + proton + Phosphatidylglycerophosphate (dioctadec-11-enoyl, n-C18:1) in the cytoplasm. Phosphatidylglycerol synthase (n-C18:1) (EC 2.7.8.5), encoded by g.224117.CDS.812.
- CDP-1,2-dioctadec-11-enoylglycerol + L-serine -> CMP + proton + phosphatidylserine (dioctadec-11-enoyl, n-C18:1) in the cytoplasm. Phosphatidylserine syntase (n-C18:1) (EC 2.7.8.8), encoded by g.224117.CDS.1862.
- proton + phosphatidylserine (dioctadec-11-enoyl, n-C18:1) -> carbon dioxide + phosphatidylethanolamine (dioctadec-11-enoyl, n-C18:1) in the cytoplasm. Phosphatidylserine decarboxylase (n-C18:1) (EC 4.1.1.65), no gene assigned.
- Glycerol 3-phosphate + Octadecanoyl-ACP (n-C18:0ACP) -> 1-octadecanoyl-sn-glycerol 3-phosphate + acyl carrier protein in the cytoplasm. glycerol-3-phosphate acyltransferase (C18:0) (EC 2.3.1.15), no gene assigned.
- 1-octadecanoyl-sn-glycerol 3-phosphate + Octadecanoyl-ACP (n-C18:0ACP) -> acyl carrier protein + 1,2-dioctadecanoyl-sn-glycerol 3-phosphate in the cytoplasm. 1-octadecanoyl-sn-glycerol 3-phosphate O-acyltransferase (n-C18:0) (EC 2.3.1.51), no gene assigned.
- CTP + proton + 1,2-dioctadecanoyl-sn-glycerol 3-phosphate -> CDP-1,2-dioctadecanoylglycerol + Diphosphate in the cytoplasm. CDP-diacylglycerol synthetase (n-C18:0) (EC 2.7.7.41), encoded by g.224117.CDS.1178.
- CDP-1,2-dioctadecanoylglycerol + Glycerol 3-phosphate -> CMP + proton + Phosphatidylglycerophosphate (dioctadecanoyl, n-C18:0) in the cytoplasm. Phosphatidylglycerol synthase (n-C18:0) (EC 2.7.8.5), encoded by g.224117.CDS.812.
- Water + Phosphatidylglycerophosphate (dioctadecanoyl, n-C18:0) -> Phosphatidylglycerol (dioctadecanoyl, n-C18:0) + hydrogenphosphate in the cytoplasm. phosphatidylglycerol phosphate phosphatase (n-C18:0) (EC 3.1.3.27), encoded by unknown gene.
- CDP-1,2-dioctadecanoylglycerol + L-serine -> CMP + proton + phosphatidylserine (dioctadecanoyl, n-C18:0) in the cytoplasm. Phosphatidylserine syntase (n-C18:0) (EC 2.7.8.8), encoded by g.224117.CDS.1862.
- proton + phosphatidylserine (dioctadecanoyl, n-C18:0) -> carbon dioxide + phosphatidylethanolamine (dioctadecanoyl, n-C18:0) in the cytoplasm. Phosphatidylserine decarboxylase (n-C18:0) (EC 4.1.1.65), encoded by unknown gene.
- Water + 1,2-dioctadecanoyl-sn-glycerol 3-phosphate -> 1,2-Diacyl-sn-glycerol (dioctadecanoyl, n-C18:0) + hydrogenphosphate in the cytoplasm. Phosphatidate phosphatase (n-C18:0), no gene assigned.
- 1,2-Diacyl-sn-glycerol (dioctadecanoyl, n-C18:0) + ATP -> ADP + proton + 1,2-dioctadecanoyl-sn-glycerol 3-phosphate in the cytoplasm. diacylglycerol kinase (n-C18:0), encoded by g.224117.CDS.1008.
- Glycerol 3-phosphate + Nicotinamide adenine dinucleotide <-> Dihydroxyacetone phosphate + proton + Nicotinamide adenine dinucleotide - reduced in the cytoplasm. Glycerol-3-Phosphate Dehydrogenase (NAD) (EC 1.1.1.8, 1.1.1.94), encoded by g.224117.CDS.2018 or g.224117.CDS.2018.
- Glycerol 3-phosphate + Nicotinamide adenine dinucleotide phosphate <-> Dihydroxyacetone phosphate + proton + Nicotinamide adenine dinucleotide phosphate - reduced in the cytoplasm. glycerol-3-phosphate dehydrogenase (NADP) (EC 1.1.1.94), encoded by g.224117.CDS.2018 or g.224117.CDS.2018.
- 1,2-Dianteisopentadecanoyl-sn-glycerol + ATP -> ADP + proton + 1,2-dianteisopentadecanoyl-sn-glycerol 3-phosphate (12-methyl-tetradecanoyl, anteiso-C15) in the cytoplasm. anteisopentadecanoyl-Diacylglycerol kinase, encoded by g.224117.CDS.1008.
- CTP + proton + 1,2-dianteisopentadecanoyl-sn-glycerol 3-phosphate (12-methyl-tetradecanoyl, anteiso-C15) -> CDP-1,2-dianteisopentadecanoylglycerol (12-methyl-tetradecanoyl, anteiso-C15) + Diphosphate in the cytoplasm. anteisopentadecanoyl-phosphatidate cytidylyltransferase, encoded by g.224117.CDS.1178.
- CDP-1,2-dianteisopentadecanoylglycerol (12-methyl-tetradecanoyl, anteiso-C15) + Glycerol 3-phosphate -> CMP + proton + Phosphatidylglycerophosphate (12-methyl-tetradecanoyl, anteiso-C15) in the cytoplasm. anteisopentadecanoyl-CDPdiacylglycerolsn-glycerol-3-phosphate 3-phosphatidyltransferase, encoded by g.224117.CDS.812.
- CDP-1,2-dianteisopentadecanoylglycerol (12-methyl-tetradecanoyl, anteiso-C15) + L-serine -> CMP + proton + Phosphatidylserine (12-methyl-tetradecanoyl, anteiso-C15) in the cytoplasm. anteisopentadecanoyl-CDPdiacylglycerol-serine O-phosphatidyltransferase, encoded by g.224117.CDS.1862.
- 1,2-Diisohexadecanoyl-sn-glycerol + ATP -> ADP + proton + 1,2-diisohexadecanoyl-sn-glycerol 3-phosphate (14-methyl-pentadecanoyl, iso-C16) in the cytoplasm. isohexadecanoyl-Diacylglycerol kinase, encoded by g.224117.CDS.1008.
- CTP + proton + 1,2-diisohexadecanoyl-sn-glycerol 3-phosphate (14-methyl-pentadecanoyl, iso-C16) -> CDP-1,2-diisohexadecanoylglycerol (14-methyl-pentadecanoyl, iso-C16) + Diphosphate in the cytoplasm. isohexadecanoyl-phosphatidate cytidylyltransferase, encoded by g.224117.CDS.1178.
- CDP-1,2-diisohexadecanoylglycerol (14-methyl-pentadecanoyl, iso-C16) + Glycerol 3-phosphate -> CMP + proton + Phosphatidylglycerophosphate (14-methylpentadecanoyl, iso-C16) in the cytoplasm. isohexadecanoyl-CDPdiacylglycerolsn-glycerol-3-phosphate 3-phosphatidyltransferase, encoded by g.224117.CDS.812.
- CDP-1,2-diisohexadecanoylglycerol (14-methyl-pentadecanoyl, iso-C16) + L-serine -> CMP + proton + Phosphatidylserine (14-methyl-pentadecanoyl, iso-C16) in the cytoplasm. isohexadecanoyl-CDPdiacylglycerol-serine O-phosphatidyltransferase, encoded by g.224117.CDS.1862.
- 1,2-Diisopentadecanoyl-sn-glycerol + ATP -> ADP + proton + 1,2-diisopentadecanoyl-sn-glycerol 3-phosphate (13-methyl-tetradecanoyl, iso-C15) in the cytoplasm. isopentadecanoyl-Diacylglycerol kinase, encoded by g.224117.CDS.1008.
- CTP + proton + 1,2-diisopentadecanoyl-sn-glycerol 3-phosphate (13-methyl-tetradecanoyl, iso-C15) -> CDP-1,2-diisopentadecanoylglycerol (13-methyl-tetradecanoyl, iso-C15) + Diphosphate in the cytoplasm. isopentadecanoyl-phosphatidate cytidylyltransferase, encoded by g.224117.CDS.1178.
- CDP-1,2-diisopentadecanoylglycerol (13-methyl-tetradecanoyl, iso-C15) + Glycerol 3-phosphate -> CMP + proton + Phosphatidylglycerophosphate (13-methyltetradecanoyl, iso-C15) in the cytoplasm. isopentadecanoyl-CDPdiacylglycerolsn-glycerol-3-phosphate 3-phosphatidyltransferase, encoded by g.224117.CDS.812.
- CDP-1,2-diisopentadecanoylglycerol (13-methyl-tetradecanoyl, iso-C15) + L-serine -> CMP + proton + Phosphatidylserine (13-methyl-tetradecanoyl, iso-C15) in the cytoplasm. isopentadecanoyl-CDPdiacylglycerol-serine O-phosphatidyltransferase, encoded by g.224117.CDS.1862.
- 1,2-Diisotetradecanoyl-sn-glycerol + ATP -> ADP + proton + 1,2-diisotetradecanoyl-sn-glycerol 3-phosphate (12-methyl-tridecanoyl, iso-C14) in the cytoplasm. isotetradecanoyl-Diacylglycerol kinase, encoded by g.224117.CDS.1008.
- CTP + proton + 1,2-diisotetradecanoyl-sn-glycerol 3-phosphate (12-methyl-tridecanoyl, iso-C14) -> CDP-1,2-diisotetradecanoylglycerol (12-methyl-tridecanoyl, iso-C14) + Diphosphate in the cytoplasm. isotetradecanoyl-phosphatidate cytidylyltransferase, encoded by g.224117.CDS.1178.
- CDP-1,2-diisotetradecanoylglycerol (12-methyl-tridecanoyl, iso-C14) + Glycerol 3-phosphate -> CMP + proton + Phosphatidylglycerophosphate (12-methyltridecanoyl, iso-C14) in the cytoplasm. isotetradecanoyl-CDPdiacylglycerolsn-glycerol-3-phosphate 3-phosphatidyltransferase, encoded by g.224117.CDS.812.
- CDP-1,2-diisotetradecanoylglycerol (12-methyl-tridecanoyl, iso-C14) + L-serine -> CMP + proton + Phosphatidylserine (12-methyl-tridecanoyl, iso-C14) in the cytoplasm. isotetradecanoyl-CDPdiacylglycerol-serine O-phosphatidyltransferase, encoded by g.224117.CDS.1862.

Genes: g.224117.CDS.2000, g.224117.CDS.139, g.224117.CDS.1008, g.224117.CDS.1178, g.224117.CDS.2018, g.224117.CDS.812, g.224117.CDS.1862